Fatty Acid Metabolism in an organism or community that the file does not name
Subsystem of SRR9220113.asm1 (Gibbons-Lab/2021_microbiome_course_data), a genome-scale metabolic model of an organism or community that the file does not name. It holds 141 reactions and 16 genes.
The model file names no subsystems; reactions are grouped by the subsystem or pathway that their identifiers have in BiGG, VMH, KEGG or MetaCyc, so a group may be only a fragment of its pathway.

1. 3R 3 Hydroxypentanoyl CoA reductase (3HPTNCOAR)
   3-Hydroxypentoyl-CoA + NADP+ -> 3 Oxopentanoyl CoA + H+ + NADPH  (cytosol)
   Genes: k141_100_91

2. 3 Oxopentanoyl CoA thiolase (KAT33)
   3 Oxopentanoyl CoA + CoA -> Acetyl-CoA + Propanoyl-CoA  (cytosol)
   Genes: k141_100_90

3. Fatty acid synthase  n C80   lumped reaction (FAS80_L), EC 2.3.1.85
   Acetyl-CoA + 8 H+ + 3 Malonyl CoA + 6 NADPH -> 3 CO2 + 4 CoA + 2 H2O + 6 NADP+ + Octanoate (n-C8:0)  (cytosol)
   Genes: k141_23_22 and k141_320_23
   MetaNetX MNXR99416

4. Fatty acid synthase  n C100 (FAS100), EC 2.3.1.85
   3 H+ + Malonyl CoA + 2 NADPH + Octanoate (n-C8:0) -> CO2 + CoA + Decanoate (n-C10:0) + H2O + 2 NADP+  (cytosol)
   Genes: k141_23_22 and k141_320_23
   MetaNetX MNXR99382

5. Fatty acid synthase  n C120 (FAS120), EC 2.3.1.85
   Decanoate (n-C10:0) + 3 H+ + Malonyl CoA + 2 NADPH -> CO2 + CoA + Dodecanoate (n-C12:0) + H2O + 2 NADP+  (cytosol)
   Genes: k141_23_22 and k141_320_23
   MetaNetX MNXR99386

6. Fatty acid synthase  n C140 (FAS140), EC 2.3.1.85
   Dodecanoate (n-C12:0) + 3 H+ + Malonyl CoA + 2 NADPH -> CO2 + CoA + H2O + 2 NADP+ + Tetradecanoate (n-C14:0)  (cytosol)
   Genes: k141_287_53 or (k141_23_22 and k141_320_23)
   MetaNetX MNXR99390

7. Fatty acid oxidation (tetradecanoate) (FAO1)
   ATP + 7 CoA + 6 FAD + 6 H2O + 6 NAD+ + Tetradecanoate (n-C14:0) -> 7 Acetyl-CoA + AMP + 6 FADH2 + 6 H+ + 6 NADH + Diphosphate  (cytosol)
   Genes: k141_144_157 and k141_46_1
   MetaNetX MNXR99245

8. Fatty acid synthase  n C160 (FAS160), EC 2.3.1.85
   3 H+ + Malonyl CoA + 2 NADPH + Tetradecanoate (n-C14:0) -> CO2 + CoA + H2O + Hexadecanoate (n-C16:0) + 2 NADP+  (cytosol)
   Genes: k141_23_22 and k141_320_23
   MetaNetX MNXR99396

9. Fatty acid oxidation (n-C16:0) (FAO2)
   ATP + 8 CoA + 7 FAD + 7 H2O + Hexadecanoate (n-C16:0) + 7 NAD+ -> 8 Acetyl-CoA + AMP + 7 FADH2 + 7 H+ + 7 NADH + Diphosphate  (cytosol)
   Genes: k141_144_157 and k141_46_1
   MetaNetX MNXR99257

10. Fatty acid synthase  n C180 (FAS180), EC 2.3.1.85
   3 H+ + Hexadecanoate (n-C16:0) + Malonyl CoA + 2 NADPH -> CO2 + CoA + H2O + 2 NADP+ + Octadecanoate (n-C18:0)  (cytosol)
   Genes: k141_23_22 and k141_320_23
   MetaNetX MNXR99402

11. Fatty acid oxidation (octadecanoate) (FAO3)
   ATP + 9 CoA + 8 FAD + 8 H2O + 8 NAD+ + Octadecanoate (n-C18:0) -> 9 Acetyl-CoA + AMP + 8 FADH2 + 8 H+ + 8 NADH + Diphosphate  (cytosol)
   Genes: k141_144_157 and k141_46_1
   MetaNetX MNXR99259

12. Fatty acid synthase  n C181 (FAS181)
   4 H+ + Hexadecanoate (n-C16:0) + Malonyl CoA + 3 NADPH + O2 -> CO2 + CoA + 3 H2O + 3 NADP+ + Octadecenoate (n-C18:1)  (cytosol)
   Genes: k141_23_22 and k141_320_23
   MetaNetX MNXR99406

13. FAO10
   ATP + 9 CoA + 7 FAD + 8 H2O + 8 NAD+ + Octadecenoate (n-C18:1) -> 9 Acetyl-CoA + AMP + 7 FADH2 + 8 H+ + 8 NADH + Diphosphate  (cytosol)
   Genes: k141_144_157 and k141_46_1
   MetaNetX MNXR99246

14. Fatty acid synthase  n C161 (FAS161)
   4 H+ + Malonyl CoA + 3 NADPH + O2 + Tetradecanoate (n-C14:0) -> CO2 + CoA + 3 H2O + Hexadecenoate (n-C16:1) + 3 NADP+  (cytosol)
   Genes: k141_23_22 and k141_320_23
   MetaNetX MNXR99400

15. FAO11
   ATP + 8 CoA + 6 FAD + 7 H2O + Hexadecenoate (n-C16:1) + 7 NAD+ -> 8 Acetyl-CoA + AMP + 6 FADH2 + 7 H+ + 7 NADH + Diphosphate  (cytosol)
   Genes: k141_144_157 and k141_46_1
   MetaNetX MNXR99247

16. Long-Chain-Fatty-Acid Coenzyme A Ligase (HMR_0188)
   ATP + CoA + Dodecanoate (n-C12:0) -> AMP + Dodecanoyl-CoA (n-C12:0CoA) + Diphosphate  (cytosol)
   Genes: k141_171_3 or k141_23_17 or k141_254_22 or k141_37_112

17. Acyl CoA dehydrogenase  acyl CoA dehydrogenase  oleicyl CoA   C181d9 (ACOAD26f)
   FAD + Octadecenoyl-CoA (n-C18:1CoA) <-> FADH2 + Trans cis octadeca 2 9 dienoyl CoA  (cytosol)
   Genes: k141_268_80

18. 3 hydroxyacyl CoA dehydratase  3 hydroxy  9Z  octadecenyl CoA (ECOAH29)
   S 3 hydroxy 9Z octadecenyl CoA <-> H2O + Trans cis octadeca 2 9 dienoyl CoA  (cytosol)
   Genes: k141_100_91 or k141_344_75

19. 3 hydroxyacyl CoA dehydratase  3 hydroxy  11Z  octadecenyl CoA (ECOAH25)
   3 hydroxy 11Z octadecenyl CoA <-> H2O + Trans cis octadeca 2 11 dienoyl CoA  (cytosol)
   Genes: k141_100_91 or k141_344_75

20. Acyl CoA dehydrogenase  vaccenyl CoA (ACOAD22f)
   FAD + Vaccenyl coenzyme A <-> FADH2 + Trans cis octadeca 2 11 dienoyl CoA  (cytosol)
   Genes: k141_268_80

21. 3 hydroxyacyl CoA dehydratase  3 hydroxy  9Z  hexadecenyl CoA (ECOAH26)
   S 3 hydroxy 9Z hexadecenyl CoA <-> H2O + (E)-hexadec-2-enoyl-CoA  (cytosol)
   Genes: k141_100_91 or k141_344_75

22. Acyl CoA dehydrogenase  cis hexadec 9 enoyl CoA (ACOAD23f)
   FAD + Hexadecenoyl-CoA (n-C16:1CoA) <-> FADH2 + (E)-hexadec-2-enoyl-CoA  (cytosol)
   Genes: k141_268_80

23. 3 hydroxyacyl CoA dehydratase  3 hydroxy  7Z  tetradecenyl CoA (ECOAH27)
   S 3 hydroxy 7Z tetradecenyl CoA <-> H2O + Trans cis tetradeca 2 7 dienoyl CoA  (cytosol)
   Genes: k141_100_91 or k141_344_75

24. Acyl CoA dehydrogenase  cis tetradec 7 enoyl CoA (ACOAD24f)
   FAD + Tetradecenoyl-CoA (n-C14:1CoA) <-> FADH2 + Trans cis tetradeca 2 7 dienoyl CoA  (cytosol)
   Genes: k141_268_80

25. 3 hydroxyacyl CoA dehydratase  3 hydroxy  5Z  dodedecenyl CoA (ECOAH28)
   S 3 hydroxy 5Z dodedecenyl CoA <-> Trans cis dodedeca 2 5 dienoyl CoA + H2O  (cytosol)
   Genes: k141_100_91 or k141_344_75

26. Acyl CoA dehydrogenase  cis dodedec 5 enoyl CoA  C121d5 (ACOAD25f)
   Cis dodedec 5 enoyl CoA + FAD + H+ <-> Trans cis dodedeca 2 5 dienoyl CoA + FADH2  (cytosol)
   Genes: k141_268_80

27. 3 hydroxyacyl CoA dehydratase  3 hydroxy  7Z  hexadecenyl CoA (ECOAH30)
   S 3 hydroxy 7Z hexadecenyl CoA <-> H2O + Trans cis hexadeca 2 7 dienoyl CoA  (cytosol)
   Genes: k141_100_91 or k141_344_75

28. Acyl CoA dehydrogenase  cis hexadec 7 enoyl CoA (ACOAD27f)
   FAD + Cis hexadec 7 enoyl CoA <-> FADH2 + Trans cis hexadeca 2 7 dienoyl CoA  (cytosol)
   Genes: k141_268_80

29. 3 hydroxyacyl CoA dehydratase  3 hydroxy  5Z  tetradecenyl CoA (ECOAH31)
   3-hydroxy-(5Z)-dodecenoyl-CoA <-> H2O + Trans cis tetradeca 2 5 dienoyl CoA  (cytosol)
   Genes: k141_100_91 or k141_344_75

30. Acyl CoA dehydrogenase  cis tetradec 5 enoyl CoA (ACOAD28f)
   FAD + Cis tetradec 5 enoyl CoATetradecenoyl CoA n C141d5CoA <-> FADH2 + Trans cis tetradeca 2 5 dienoyl CoA  (cytosol)
   Genes: k141_268_80

31. 3 hydroxyacyl CoA dehydratase  3 hydroxy  6Z  octadecenyl CoA (ECOAH32)
   S 3 hydroxy 6Z octadecenyl CoA <-> H2O + Trans cis octadeca 2 6 dienoyl CoA  (cytosol)
   Genes: k141_100_91 or k141_344_75

32. Acyl CoA dehydrogenase  petroselenyl CoA (ACOAD29f)
   FAD + Petroselenic coenzyme A + 2 H+ <-> FADH2 + Trans cis octadeca 2 6 dienoyl CoA  (cytosol)
   Genes: k141_268_80

33. 3 hydroxyacyl CoA dehydratase  3 hydroxy  4Z  hexadecenyl CoA (ECOAH33)
   S 3 hydroxy 4Z hexadecenyl CoA <-> H2O + Trans cis hexadeca 2 4 dienoyl CoA  (cytosol)
   Genes: k141_100_91 or k141_344_75

34. Acyl CoA dehydrogenase  cis hexadec 4 enoyl CoA (ACOAD30f)
   FAD + Cis hexadec 4 enoyl CoA + H+ <-> FADH2 + Trans cis hexadeca 2 4 dienoyl CoA  (cytosol)
   Genes: k141_268_80

35. 3 hydroxyacyl CoA dehydratase  3 hydroxy  9Z 12Z  octadec dienyl CoA (ECOAH34)
   S 3 hydroxy 9Z 12Z octadecedienyl CoA <-> H2O + Trans cis cis octadeca 2 9 12 trienoyl CoA  (cytosol)
   Genes: k141_100_91 or k141_344_75

36. Acyl CoA dehydrogenase  linoleic coenzyme A (ACOAD31f)
   FAD + Linoleic coenzyme A <-> FADH2 + Trans cis cis octadeca 2 9 12 trienoyl CoA + 2 H+  (cytosol)
   Genes: k141_268_80

37. 3 hydroxyacyl CoA dehydratase  3 hydroxy  7Z 10Z  hexadec dienyl CoA (ECOAH35)
   3-hydroxy-(7Z,10Z)-hexadecadienoyl-CoA <-> H2O + Trans cis cis hexadeca 2 7 10 trienoyl CoA  (cytosol)
   Genes: k141_100_91 or k141_344_75

38. Acyl CoA dehydrogenase  cis cis hexadec 7 10 dienoyl CoA (ACOAD32f)
   FAD + Cis cis hexadec 7 10 dienoyl CoA <-> FADH2 + Trans cis cis hexadeca 2 7 10 trienoyl CoA  (cytosol)
   Genes: k141_268_80

39. 3 hydroxyacyl CoA dehydratase  3 hydroxy  5Z 8Z  tetradec dienyl CoA (ECOAH36)
   S 3 hydroxy 5Z 8Z tetradecedienyl CoA <-> H2O + Trans cis cis tetradec 2 5 8 trienoyl CoA  (cytosol)
   Genes: k141_100_91 or k141_344_75

40. Acyl CoA dehydrogenase  cis cis tetradec 5 8 dienoyl CoA (ACOAD33f)
   FAD + Cis cis tetradec 5 8 dienoyl CoA <-> FADH2 + Trans cis cis tetradec 2 5 8 trienoyl CoA  (cytosol)
   Genes: k141_268_80

41. 3 hydroxyacyl CoA dehydratase  3 hydroxy  6Z  dodedecenyl CoA (ECOAH37)
   S 3 hydroxy 6Z dodedecenyl CoA <-> Trans cis dodedec 2 6 dienoyl CoA + H2O  (cytosol)
   Genes: k141_100_91 or k141_344_75

42. 3 hydroxyacyl CoA dehydratase  3 hydroxy  4Z  decenyl CoA (ECOAH38)
   3 Hydroxy 4Z decenoyl CoA <-> 2 trans 4 cis decadienoyl CoA + H2O  (cytosol)
   Genes: k141_100_91 or k141_344_75

43. 2 4 dienoyl CoA reductase (24DECOAR)
   2 trans 4 cis decadienoyl CoA + H+ + NADPH -> Trans-Dec-2-enoyl-CoA + NADP+  (cytosol)
   Genes: k141_270_16

44. Acyl CoA dehydrogenase  4 cis decenoyl CoA (ACOAD34f)
   4 cis decenoyl CoA + FAD + 2 H+ <-> 2 trans 4 cis decadienoyl CoA + FADH2  (cytosol)
   Genes: k141_268_80

45. Fatty acid  CoA ligase  tetradecenoate (FACOAL141), EC 6.2.1.3
   ATP + CoA + Tetradecenoate (n-C14:1) -> AMP + Diphosphate + Tetradecenoyl-CoA (n-C14:1CoA)  (cytosol)
   Genes: k141_171_3 or k141_23_17 or k141_254_22 or k141_37_112
   MetaNetX MNXR99148

46. Fatty acid CoA ligase  octadecenoate transport via vectoral Co A coupling (FACOAL181d11tpp)
   ATP [cytosol] + CoA [cytosol] + H+ [periplasm] + Vaccenic acid [periplasm] -> AMP [cytosol] + H+ [cytosol] + Diphosphate [cytosol] + Vaccenyl coenzyme A [cytosol]
   Genes: k141_37_112

47. Palmitoyl Coenzyme A Hydrolase (HMR_0260)
   H2O + Vaccenyl coenzyme A -> CoA + H+ + Vaccenic acid  (cytosol)
   Genes: k141_308_9

48. Fatty acid CoA ligase  petroselenic acid transport via vectoral Co A coupling (FACOAL181d6t2pp)
   ATP [cytosol] + CoA [cytosol] + H+ [periplasm] + Petroselaidic acid [periplasm] -> AMP [cytosol] + H+ [cytosol] + Diphosphate [cytosol] + Petroselenic coenzyme A [cytosol]
   Genes: k141_37_112

49. Fatty acid CoA ligase  linoleic acid transport via vectoral Co A coupling (FACOAL182t2pp)
   ATP [cytosol] + CoA [cytosol] + H+ [periplasm] + Linoleic acid (all cis C18:2) n-6 [periplasm] -> AMP [cytosol] + H+ [cytosol] + Linoleic coenzyme A [cytosol] + Diphosphate [cytosol]
   Genes: k141_37_112

50. Linoleoyl-CoA hydrolase (18:2(9Z,12Z)) (FACOAE1829Z12Z), EC 3.1.2.2
   H2O + Linoleic coenzyme A -> CoA + H+ + Linoleic acid (all cis C18:2) n-6  (cytosol)
   Genes: k141_308_9
   Rhea 40143, 40144; KEGG R08177; MetaNetX MNXR99136

51. Fatty acid  CoA ligase  hexanoate (FACOAL60i)
   ATP + CoA + Hexanoate (n-C6:0) -> AMP + Hexanoyl-CoA (n-C6:0CoA) + Diphosphate  (cytosol)
   Genes: k141_37_112

52. Fatty acid  CoA ligase  heptanoate transport via vectoral Co A coupling (FACOAL70t2pp)
   ATP [cytosol] + CoA [cytosol] + H+ [periplasm] + Heptanoate [periplasm] -> AMP [cytosol] + H+ [cytosol] + Heptanoyl-COA [cytosol] + Diphosphate [cytosol]
   Genes: k141_37_112

53. Acyl CoA dehydrogenase  heptanoyl CoA (ACOAD10f)
   FAD + Heptanoyl-COA + 2 H+ <-> FADH2 + Hep 2 enoyl CoA  (cytosol)
   Genes: k141_268_80

54. 3 hydroxyacyl CoA dehydratase  3 hydroxyheptanoyl CoA (ECOAH14)
   H2O + Hep 2 enoyl CoA <-> 3 Hydroxyheptanoyl CoA  (cytosol)
   Genes: k141_100_91 or k141_344_75

55. 3 hydroxyacyl CoA dehydrogenase   3 oxoheptaryl CoA (HACD10i)
   3 Hydroxyheptanoyl CoA + NAD+ -> 3 oxoheptanoyl CoA + H+ + NADH  (cytosol)
   Genes: k141_100_91

56. Acetyl CoA C acyltransferase  3 oxoheptaryl CoA (KAT10)
   3 oxoheptanoyl CoA + CoA -> Acetyl-CoA + Pentanoyl-CoA  (cytosol)
   Genes: k141_100_90 or k141_144_34

57. Fatty acid CoA thioesterase  pentanoate (FACOAE50)
   H2O + Pentanoyl-CoA -> CoA + H+ + Pentanoate  (cytosol)
   Genes: k141_308_9

58. Fatty acid  CoA ligase  pentanoate (FACOAL50i)
   ATP + CoA + Pentanoate -> AMP + Diphosphate + Pentanoyl-CoA  (cytosol)
   Genes: k141_37_112

59. Fatty acid CoA thioesterase  heptanoate (FACOAE70)
   H2O + Heptanoyl-COA -> CoA + H+ + Heptanoate  (cytosol)
   Genes: k141_308_9

60. Acyl-CoA synthetase (7:0) (FACOAL_70_c)
   ATP + CoA + Heptanoate -> AMP + Heptanoyl-COA + Diphosphate  (cytosol)
   Genes: k141_37_112

61. Fatty acid  CoA ligase  nonanoic acid transport via vectoral Co A coupling (FACOAL90t2pp)
   ATP [cytosol] + CoA [cytosol] + H+ [periplasm] + Nonanoate [periplasm] -> AMP [cytosol] + H+ [cytosol] + Nonanoyl CoA [cytosol] + Diphosphate [cytosol]
   Genes: k141_37_112

62. Acyl CoA dehydrogenase  nonanoyl CoA (ACOAD11f)
   FAD + Nonanoyl CoA <-> FADH2 + Nona 2 enoyl CoA + 2 H+  (cytosol)
   Genes: k141_268_80

63. 3 hydroxyacyl CoA dehydratase  3 hydroxynonanoyl CoA (ECOAH15)
   H2O + Nona 2 enoyl CoA <-> 3 Hydroxynonanoyl CoA  (cytosol)
   Genes: k141_100_91 or k141_344_75

64. 3 hydroxyacyl CoA dehydrogenase  3 oxononaryl CoA (HACD11i)
   3 Hydroxynonanoyl CoA + NAD+ -> 3 Oxononanoyl CoA + H+ + NADH  (cytosol)
   Genes: k141_100_91

65. Acetyl CoA C acyltransferase  3 oxononaryl CoA (KAT11)
   3 Oxononanoyl CoA + CoA -> Acetyl-CoA + Heptanoyl-COA  (cytosol)
   Genes: k141_100_90 or k141_144_34

66. Fatty acid CoA thioesterase  nonanoate (FACOAE90)
   H2O + Nonanoyl CoA -> CoA + H+ + Nonanoate  (cytosol)
   Genes: k141_308_9

67. Fatty acid  CoA ligase  nonanoic acid (FACOAL90i)
   ATP + CoA + Nonanoate -> AMP + Nonanoyl CoA + Diphosphate  (cytosol)
   Genes: k141_37_112

68. Fatty acid  CoA ligase  Phenyl decanoate transport via vectoral Co A coupling (FACOALP100t2pp)
   ATP [cytosol] + CoA [cytosol] + H+ [periplasm] + 10 Phenyldecanoic acid [periplasm] -> AMP [cytosol] + H+ [cytosol] + Phenyl Decanoyl CoA Phe C100CoA [cytosol] + Diphosphate [cytosol]
   Genes: k141_37_112

69. Acyl CoA dehydrogenase  Phenyldecanoyl CoA (ACOAD12f)
   FAD + Phenyl Decanoyl CoA Phe C100CoA + 2 H+ <-> FADH2 + Phenyl deca 2 enoyl CoA  (cytosol)
   Genes: k141_268_80

70. 3 hydroxyacyl CoA dehydratase  3 hydroxyphenyldecanoyl CoA (ECOAH16)
   H2O + Phenyl deca 2 enoyl CoA <-> 3 Hydroxyphenyldecanoyl CoA  (cytosol)
   Genes: k141_100_91 or k141_344_75

71. 3 hydroxyacyl CoA dehydrogenase  3 oxophenydecanoyl CoA (HACD12i)
   3 Hydroxyphenyldecanoyl CoA + NAD+ -> 3 Oxophenyldecanoyl CoA + H+ + NADH  (cytosol)
   Genes: k141_100_91

72. Acetyl CoA C acyltransferase  3 oxophenyldecanoyl CoA (KAT12)
   3 Oxophenyldecanoyl CoA + CoA -> Acetyl-CoA + Phenyl Octanoyl CoA Phe C80CoA  (cytosol)
   Genes: k141_100_90

73. Acyl CoA dehydrogenase  Phenyloctanoyl CoA (ACOAD14f)
   FAD + Phenyl Octanoyl CoA Phe C80CoA + 2 H+ <-> FADH2 + Phenyl octa 2 enoyl CoA  (cytosol)
   Genes: k141_268_80

74. 3 hydroxyacyl CoA dehydratase  3 hydroxyphenyloctanoyl CoA (ECOAH18)
   H2O + Phenyl octa 2 enoyl CoA <-> 3 Hydroxyphenyloctanoyl CoA  (cytosol)
   Genes: k141_100_91 or k141_344_75

75. 3 hydroxyacyl CoA dehydrogenase  3 oxophenyoctanoyl CoA (HACD14i)
   3 Hydroxyphenyloctanoyl CoA + NAD+ -> 3 Oxophenyloctanoyl CoA + H+ + NADH  (cytosol)
   Genes: k141_100_91

76. Acetyl CoA C acyltransferase  3 oxophenyloctanoyl CoA (KAT14)
   3 Oxophenyloctanoyl CoA + CoA -> Acetyl-CoA + Phenyl Hexanoyl CoA Phe C160CoA  (cytosol)
   Genes: k141_100_90

77. Acyl CoA dehydrogenase  Phenylhexanoyl CoA (ACOAD16f)
   FAD + Phenyl Hexanoyl CoA Phe C160CoA + 2 H+ <-> FADH2 + Phenyl hexa 2 enoyl CoA  (cytosol)
   Genes: k141_268_80

78. 3 hydroxyacyl CoA dehydratase  3 hydroxyphenylhexanoyl CoA (ECOAH20)
   H2O + Phenyl hexa 2 enoyl CoA <-> 3 Hydroxyphenylhexanoyl CoA  (cytosol)
   Genes: k141_100_91 or k141_344_75

79. 3 hydroxyacyl CoA dehydrogenase  3 oxophenyhexanoyl CoA (HACD16i)
   3 Hydroxyphenylhexanoyl CoA + NAD+ -> 3 Oxophenylhexanoyl CoA + H+ + NADH  (cytosol)
   Genes: k141_100_91

80. Acetyl CoA C acyltransferase  3 oxophenylhexanoyl CoA (KAT16)
   3 Oxophenylhexanoyl CoA + CoA -> Acetyl-CoA + 4 Phenyl butyryl CoA Phe C4CoA  (cytosol)
   Genes: k141_100_90

81. Acyl CoA dehydrogenase  Phenylbutyryl CoA (ACOAD18f)
   FAD + 4 Phenyl butyryl CoA Phe C4CoA + 2 H+ <-> FADH2 + 4 Phenyl but 2 enoyl CoA  (cytosol)
   Genes: k141_268_80

82. 3 hydroxyacyl CoA dehydratase  3 hydroxyphenylbutyryl CoA (ECOAH22)
   H2O + 4 Phenyl but 2 enoyl CoA <-> 3 Hydroxyphenylbutanoyl CoA  (cytosol)
   Genes: k141_100_91 or k141_344_75

83. 3 hydroxyacyl CoA dehydrogenase  3 oxophenybutyryl CoA (HACD18i)
   3 Hydroxyphenylbutanoyl CoA + NAD+ -> 3 Oxophenylbutanoyl CoA + H+ + NADH  (cytosol)
   Genes: k141_100_91

84. Acetyl CoA C acyltransferase  3 oxophenylbutyryl CoA (KAT18)
   3 Oxophenylbutanoyl CoA + CoA -> Acetyl-CoA + Phenylacetyl-CoA  (cytosol)
   Genes: k141_100_90

85. Fatty acid  CoA ligase  Phenyl pentanoate transport via vectoral Co A coupling (FACOALP50t2pp)
   ATP [cytosol] + CoA [cytosol] + H+ [periplasm] + 5 phenylvaleric acid [periplasm] -> AMP [cytosol] + H+ [cytosol] + Diphosphate [cytosol] + Phenyl Pentanoyl CoA Phe C50CoA [cytosol]
   Genes: k141_37_112

86. Acyl CoA dehydrogenase  Phenylpentanoyl CoA (ACOAD17f)
   FAD + Phenyl Pentanoyl CoA Phe C50CoA + 2 H+ <-> FADH2 + Phenyl pent 2 enoyl CoA  (cytosol)
   Genes: k141_268_80

87. 3 hydroxyacyl CoA dehydratase  3 hydroxyphenylpentanoyl CoA (ECOAH21)
   H2O + Phenyl pent 2 enoyl CoA <-> 3 Hydroxyphenylpentanoyl CoA  (cytosol)
   Genes: k141_100_91 or k141_344_75

88. 3 hydroxyacyl CoA dehydrogenase  3 oxophenypentanoyl CoA (HACD17i)
   3 Hydroxyphenylpentanoyl CoA + NAD+ -> 3 Oxophenylpentanoyl CoA + H+ + NADH  (cytosol)
   Genes: k141_100_91

89. Acetyl CoA C acyltransferase  3 oxophenylpentaoyl CoA (KAT17)
   3 Oxophenylpentanoyl CoA + CoA -> Acetyl-CoA + 3 Phenyl propionyl CoA Phe C30 CoA  (cytosol)
   Genes: k141_100_90

90. Acyl CoA dehydrogenase  Phenylpropionyl CoA (ACOAD19f)
   FAD + 3 Phenyl propionyl CoA Phe C30 CoA + 2 H+ <-> Cinnamoyl CoA + FADH2  (cytosol)
   Genes: k141_268_80

91. Cinnamoyl CoA Hydrolase (CINNMCOAH)
   Cinnamoyl CoA + H2O -> Trans-Cinnamate + CoA + H+  (cytosol)

92. Fatty acid  CoA ligase  Phenyl hexanoate transport via vectoral Co A coupling (FACOALP60t2pp)
   ATP [cytosol] + CoA [cytosol] + H+ [periplasm] + 6 Phenylhexanoic acid [periplasm] -> AMP [cytosol] + H+ [cytosol] + Phenyl Hexanoyl CoA Phe C160CoA [cytosol] + Diphosphate [cytosol]
   Genes: k141_37_112

93. Fatty acid  CoA ligase  Phenyl heptanoate transport via vectoral Co A coupling (FACOALP70t2pp)
   ATP [cytosol] + CoA [cytosol] + H+ [periplasm] + 7 Phenylheptanoic acid [periplasm] -> AMP [cytosol] + H+ [cytosol] + Phenyl Heptanoyl CoA Phe C70CoA [cytosol] + Diphosphate [cytosol]
   Genes: k141_37_112

94. Acyl CoA dehydrogenase  Phenylheptanoyl CoA (ACOAD15f)
   FAD + Phenyl Heptanoyl CoA Phe C70CoA + 2 H+ <-> FADH2 + Phenyl hepta 2 enoyl CoA  (cytosol)
   Genes: k141_268_80

95. 3 hydroxyacyl CoA dehydratase  3 hydroxyphenylheptanoyl CoA (ECOAH19)
   H2O + Phenyl hepta 2 enoyl CoA <-> 3 Hydroxyphenylheptanoyl CoA  (cytosol)
   Genes: k141_100_91 or k141_344_75

96. 3 hydroxyacyl CoA dehydrogenase  3 oxophenyheptanoyl CoA (HACD15i)
   3 Hydroxyphenylheptanoyl CoA + NAD+ -> 3 Oxophenylheptanoyl CoA + H+ + NADH  (cytosol)
   Genes: k141_100_91

97. Acetyl CoA C acyltransferase  3 oxophenylheptanoyl CoA (KAT15)
   3 Oxophenylheptanoyl CoA + CoA -> Acetyl-CoA + Phenyl Pentanoyl CoA Phe C50CoA  (cytosol)
   Genes: k141_100_90

98. Fatty acid  CoA ligase  Phenyl octanoate transport via vectoral Co A coupling (FACOALP80t2pp)
   ATP [cytosol] + CoA [cytosol] + H+ [periplasm] + 8 Phenyloctanoic acid [periplasm] -> AMP [cytosol] + H+ [cytosol] + Phenyl Octanoyl CoA Phe C80CoA [cytosol] + Diphosphate [cytosol]
   Genes: k141_37_112

99. Fatty acid  CoA ligase  Phenyl nonanoate transport via vectoral Co A coupling (FACOALP90t2pp)
   ATP [cytosol] + CoA [cytosol] + H+ [periplasm] + 9 Phenylnonanoic acid [periplasm] -> AMP [cytosol] + H+ [cytosol] + Phenyl nonanoyl CoA Phe C90CoA [cytosol] + Diphosphate [cytosol]
   Genes: k141_37_112

100. Acyl CoA dehydrogenase  Phenylnonanoyl CoA (ACOAD13f)
   FAD + Phenyl nonanoyl CoA Phe C90CoA + 2 H+ <-> FADH2 + Phenyl nona 2 enoyl CoA  (cytosol)
   Genes: k141_268_80

101. 3 hydroxyacyl CoA dehydratase  3 hydroxyphenylnonanoyl CoA (ECOAH17)
   H2O + Phenyl nona 2 enoyl CoA <-> 3 Hydroxyphenylnonanoyl CoA  (cytosol)
   Genes: k141_100_91 or k141_344_75

102. 3 hydroxyacyl CoA dehydrogenase  3 oxophenynonanoyl CoA (HACD13i)
   3 Hydroxyphenylnonanoyl CoA + NAD+ -> 3 Oxophenylnonanoyl CoA + H+ + NADH  (cytosol)
   Genes: k141_100_91

103. Acetyl CoA C acyltransferase  3 oxophenylnonanoyl CoA (KAT13)
   3 Oxophenylnonanoyl CoA + CoA -> Acetyl-CoA + Phenyl Heptanoyl CoA Phe C70CoA  (cytosol)
   Genes: k141_100_90

104. Fatty acid  CoA ligase  6 acetylthiohexanoate transport via vectoral Co A coupling (FACOALT60t2pp)
   6 acetylthiohexanoic acid [periplasm] + ATP [cytosol] + CoA [cytosol] + H+ [periplasm] -> 6 Acetylthiohexanoyl CoA [cytosol] + AMP [cytosol] + H+ [cytosol] + Diphosphate [cytosol]
   Genes: k141_37_112

105. Acyl CoA dehydrogenase  6 acetylthiohexanoyl CoA (ACOAD20f)
   6 Acetylthiohexanoyl CoA + FAD + 2 H+ <-> 6 acetylthiohex 2 enoyl CoA + FADH2  (cytosol)
   Genes: k141_268_80

106. 3 hydroxyacyl CoA dehydratase  3 hydroxy 6 acetylthiohexanoyl CoA (ECOAH23)
   6 acetylthiohex 2 enoyl CoA + H2O <-> 3 Hydroxy 6 acetylthiohexanoyl CoA  (cytosol)
   Genes: k141_100_91 or k141_344_75

107. 3 hydroxyacyl CoA dehydrogenase  3 oxo 6acetylthiohexanoyl CoA (HACD19i)
   3 Hydroxy 6 acetylthiohexanoyl CoA + NAD+ -> 3 Oxo 6 acetylthiohexanoyl CoA + H+ + NADH  (cytosol)
   Genes: k141_100_91

108. Acetyl CoA C acyltransferase  3 oxo 6 acetylthiohexanoyl CoA (KAT19)
   3 Oxo 6 acetylthiohexanoyl CoA + CoA -> 4 Acetylthiobutanoyl CoA + Acetyl-CoA  (cytosol)
   Genes: k141_100_90 or k141_144_34

109. Acyl CoA dehydrogenase  4 acetylthiobutanoyl CoA (ACOAD21f)
   4 Acetylthiobutanoyl CoA + FAD + 2 H+ <-> 4 acetylthiobut 2 enoyl CoA + FADH2  (cytosol)
   Genes: k141_268_80

110. 3 hydroxyacyl CoA dehydratase  3 hydroxy 4 acetylthiobutanoyl CoA (ECOAH24)
   4 acetylthiobut 2 enoyl CoA + H2O <-> 3 Hydroxy 4 acetylthiobutanyl CoA  (cytosol)
   Genes: k141_100_91 or k141_344_75

111. 3 hydroxyacyl CoA dehydrogenase  3 oxo  11Z  octadecenyl CoA (HACD20i)
   3 hydroxy 11Z octadecenyl CoA + NAD+ -> 3 oxo 11Z octadecenyl CoA + H+ + NADH  (cytosol)
   Genes: k141_100_91

112. Acetyl CoA C acyltransferase  cis hexadec 9 enoyl CoA (KAT20)
   3 oxo 11Z octadecenyl CoA + CoA -> Acetyl-CoA + Hexadecenoyl-CoA (n-C16:1CoA)  (cytosol)
   Genes: k141_100_90 or k141_144_34

113. 3 hydroxyacyl CoA dehydrogenase  3 oxo  9Z  hexadecenyl CoA (HACD21i)
   S 3 hydroxy 9Z hexadecenyl CoA + NAD+ -> 3 oxo 9Z hexadecenyl CoA + H+ + NADH  (cytosol)
   Genes: k141_100_91

114. Acetyl CoA C acyltransferase  cis tetradec 7 enoyl CoA (KAT21)
   3 oxo 9Z hexadecenyl CoA + CoA -> Acetyl-CoA + Tetradecenoyl-CoA (n-C14:1CoA)  (cytosol)
   Genes: k141_100_90 or k141_144_34

115. 3 hydroxyacyl CoA dehydrogenase  3 oxo  7Z  tetradecenyl CoA (HACD22i)
   S 3 hydroxy 7Z tetradecenyl CoA + NAD+ -> 3 oxo 7Z tetradecenyl CoA + H+ + NADH  (cytosol)
   Genes: k141_100_91

116. Acetyl CoA C acyltransferase  cis dodedec 5 enoyl CoA  C121d5 (KAT22)
   3 oxo 7Z tetradecenyl CoA + CoA -> Acetyl-CoA + Cis dodedec 5 enoyl CoA  (cytosol)
   Genes: k141_100_90 or k141_144_34

117. 3 hydroxyacyl CoA dehydrogenase  3 oxo  5Z  dodedecenyl CoA (HACD23i)
   S 3 hydroxy 5Z dodedecenyl CoA + NAD+ -> 3 oxo 5Z dodedecenyl CoA + H+ + NADH  (cytosol)
   Genes: k141_100_91

118. Acetyl CoA C acyltransferase  cis dec 3 enoyl CoA  C101d3 (KAT23)
   3 oxo 5Z dodedecenyl CoA + CoA -> Acetyl-CoA + 1-decanoyl-CoA  (cytosol)
   Genes: k141_100_90 or k141_144_34

119. Decenyl coa cis trans isomerization  cis dec 3 enoyl CoA (23CTI1)
   1-decanoyl-CoA -> Trans-Dec-2-enoyl-CoA + H+  (cytosol)
   Genes: k141_100_91

120. 3 hydroxyacyl CoA dehydrogenase  3 oxo  9Z  octadecenyl CoA (HACD24i)
   S 3 hydroxy 9Z octadecenyl CoA + NAD+ -> 3 oxo 9Z octadecenyl CoA + H+ + NADH  (cytosol)
   Genes: k141_100_91

121. Acetyl CoA C acyltransferase  cis hexadec 7 enoyl CoA (KAT24)
   3 oxo 9Z octadecenyl CoA + CoA -> Acetyl-CoA + Cis hexadec 7 enoyl CoA  (cytosol)
   Genes: k141_100_90 or k141_144_34

122. 3 hydroxyacyl CoA dehydrogenase  3 oxo  7Z  hexadecenyl CoA (HACD25i)
   S 3 hydroxy 7Z hexadecenyl CoA + NAD+ -> 3 oxo 7Z hexadecenyl CoA + H+ + NADH  (cytosol)
   Genes: k141_100_91

123. Acetyl CoA C acyltransferase  cis tetradec 5 enoyl CoA (KAT25)
   3 oxo 7Z hexadecenyl CoA + CoA -> Acetyl-CoA + Cis tetradec 5 enoyl CoATetradecenoyl CoA n C141d5CoA  (cytosol)
   Genes: k141_100_90 or k141_144_34

124. 3 hydroxyacyl CoA dehydrogenase  3 oxo  5Z  tetradecenyl CoA (HACD26i)
   3-hydroxy-(5Z)-dodecenoyl-CoA + NAD+ -> 3 oxo 5Z tetradecenyl CoA + H+ + NADH  (cytosol)
   Genes: k141_100_91

125. Acetyl CoA C acyltransferase  cis dodedec 3 enoyl CoA  C121d3 (KAT26)
   3 oxo 5Z tetradecenyl CoA + CoA -> Acetyl-CoA + Cis dodedec 3 enoyl CoAdodedecenoyl CoA n C121d3CoA  (cytosol)
   Genes: k141_100_90 or k141_144_34

126. Dodecenyl coa cis trans isomerization  cis dodec 3 enoyl CoA (23CTI2)
   Cis dodedec 3 enoyl CoAdodedecenoyl CoA n C121d3CoA -> Trans-Dodec-2-enoyl-CoA  (cytosol)
   Genes: k141_100_91

127. 3 hydroxyacyl CoA dehydrogenase  3 oxo  6Z  octadecenyl CoA (HACD27i)
   S 3 hydroxy 6Z octadecenyl CoA + NAD+ -> 3 oxo 6Z octadecenyl CoA + H+ + NADH  (cytosol)
   Genes: k141_100_91

128. Acetyl CoA C acyltransferase  cis hexadec 4 enoyl CoA (KAT27)
   3 oxo 6Z octadecenyl CoA + CoA -> Acetyl-CoA + Cis hexadec 4 enoyl CoA  (cytosol)
   Genes: k141_100_90 or k141_144_34

129. 3 hydroxyacyl CoA dehydrogenase  3 oxo  4Z  hexadecenyl CoA (HACD28i)
   S 3 hydroxy 4Z hexadecenyl CoA + NAD+ -> 3 oxo 4Z hexadecenyl CoA + H+ + NADH  (cytosol)
   Genes: k141_100_91

130. Acetyl CoA C acyltransferase  cis tetradec 2 enoyl CoA (KAT28)
   3 oxo 4Z hexadecenyl CoA + CoA -> Acetyl-CoA + Cis tetradec 2 enoyl CoATetradecenoyl CoA n C141 2Z CoA  (cytosol)
   Genes: k141_100_90 or k141_144_34

131. Cis trans enoyl CoA isomerase  cis tetradec 2 enoyl CoA (CTI1)
   Cis tetradec 2 enoyl CoATetradecenoyl CoA n C141 2Z CoA <-> Trans-Tetradec-2-enoyl-CoA  (cytosol)

132. 3 hydroxyacyl CoA dehydrogenase  3 oxo  9Z 12Z  octadec dienyl CoA (HACD29i)
   S 3 hydroxy 9Z 12Z octadecedienyl CoA + NAD+ -> 3 oxo 9Z 12Z octadec dienyl CoA + H+ + NADH  (cytosol)
   Genes: k141_100_91

133. Acetyl CoA C acyltransferase  cis cis hexadec 7 10 dienoyl CoA (KAT29)
   3 oxo 9Z 12Z octadec dienyl CoA + CoA -> Acetyl-CoA + Cis cis hexadec 7 10 dienoyl CoA  (cytosol)
   Genes: k141_100_90 or k141_144_34

134. 3 hydroxyacyl CoA dehydrogenase  3 oxo  7Z 10Z  hexadec dienyl CoA (HACD30i)
   3-hydroxy-(7Z,10Z)-hexadecadienoyl-CoA + NAD+ -> 3-oxo-(7Z,10Z)-hexadecadienoyl-CoA + H+ + NADH  (cytosol)
   Genes: k141_100_91

135. Acetyl CoA C acyltransferase  cis cis tetradec 5 8 dienoyl CoA (KAT30)
   3-oxo-(7Z,10Z)-hexadecadienoyl-CoA + CoA -> Acetyl-CoA + Cis cis tetradec 5 8 dienoyl CoA  (cytosol)
   Genes: k141_100_90 or k141_144_34

136. 3 hydroxyacyl CoA dehydrogenase  3 oxo  5Z 8Z  tetradec dienyl CoA (HACD31i)
   S 3 hydroxy 5Z 8Z tetradecedienyl CoA + NAD+ -> 3 oxo 5Z 8Z tetradec dienyl CoA + H+ + NADH  (cytosol)
   Genes: k141_100_91

137. Acetyl CoA C acyltransferase  cis cis dodedec 3 6 dienoyl CoA (KAT31)
   3 oxo 5Z 8Z tetradec dienyl CoA + CoA -> Acetyl-CoA + Cis cis dodedec 3 6 dienoyl CoA  (cytosol)
   Genes: k141_100_90 or k141_144_34

138. Cis trans isomerization  cis trans isomerization  3Z 6Z dodec dienoyl CoA (23CTI3)
   Cis cis dodedec 3 6 dienoyl CoA -> Trans cis dodedec 2 6 dienoyl CoA  (cytosol)
   Genes: k141_100_91

139. 3 hydroxyacyl CoA dehydrogenase  3 oxo  6Z  dodedecenyl CoA (HACD32i)
   S 3 hydroxy 6Z dodedecenyl CoA + NAD+ -> 3 oxo 6Z dodedecenyl CoA + H+ + NADH  (cytosol)
   Genes: k141_100_91

140. Acetyl CoA C acyltransferase  4 cis decenoyl CoA (KAT32)
   3 oxo 6Z dodedecenyl CoA + CoA -> Acetyl-CoA + 4 cis decenoyl CoA  (cytosol)
   Genes: k141_100_90 or k141_144_34

141. 3 hydroxyacyl CoA dehydrogenase  3 oxo  4Z  decenyl CoA (HACD33i)
   3 Hydroxy 4Z decenoyl CoA + NAD+ -> 3 oxo 4Z decenoyl CoA + H+ + NADH  (cytosol)
   Genes: k141_100_91